Histidine metabolism in Eubacterium sp. CAG:180
Subsystem of 1262882.0 (lanl/friendlyNets), a genome-scale metabolic model of Eubacterium sp. CAG:180. It holds 10 reactions and 11 genes.
The model file names no subsystems; reactions are grouped by the subsystem or pathway that their identifiers have in BiGG, VMH, KEGG or MetaCyc, so a group may be only a fragment of its pathway.

1. 5-Amino-2-oxopentanoate:2-oxoglutarate aminotransferase (rxn02320_c0), EC 2.6.1.9
   2-Oxoglutarate + L-histidinol-phosphate <=> imidazole acetol-phosphate + L-Glutamate  (cytosol)
   Genes: CCY90945.1

2. 1-(5-phospho-D-ribosyl)-ATP:diphosphate phospho-alpha-D-ribosyl-transferase (rxn00789_c0), EC 2.4.2.17
   ATP + PRPP => Phosphoribosyl-ATP + PPi + H+  (cytosol)
   Genes: CCY90951.1 or CCY90949.1

3. Phosphoribosyl-ATP pyrophosphohydrolase (rxn02834_c0), EC 3.6.1.31
   H2O + Phosphoribosyl-ATP => PPi + 2 H+ + Phosphoribosyl-AMP  (cytosol)
   Genes: CCY90941.1

4. 1-(5-phospho-D-ribosyl)-AMP 1,6-hydrolase (rxn02835_c0), EC 3.5.4.19
   Phosphoribosyl-AMP + H2O <=> phosphoribosylformiminoaicar-phosphate  (cytosol)
   Genes: CCY90942.1 or CCY90941.1

5. N-(5'-Phospho-D-ribosylformimino)-5-amino-1- (5''-phospho-D-ribosyl)-4-imidazolecarboxamide ketol-isomerase (rxn03175_c0), EC 5.3.1.16
   H+ + phosphoribosylformiminoaicar-phosphate <=> phosphoribulosylformimino-AICAR-phosphate  (cytosol)
   Genes: CCY90943.1

6. Imidazole-glycerol-3-phosphate synthase (rxn03135_c0), EC 2.4.2.-, 4.1.3.-, 4.3.2.10
   L-Glutamine + phosphoribulosylformimino-AICAR-phosphate => D-erythro-imidazol-glycerol-phosphate + AICAR + L-Glutamate + 2 H+  (cytosol)
   Genes: CCY90832.1 or CCY90833.1

7. D-erythro-1-(Imidazol-4-yl)glycerol 3-phosphate hydro-lyase (rxn02473_c0), EC 4.2.1.19
   D-erythro-imidazol-glycerol-phosphate => H2O + imidazole acetol-phosphate  (cytosol)
   Genes: CCY90944.1

8. L-Histidinol-phosphate phosphohydrolase (rxn02160_c0), EC 3.1.3.15
   H2O + L-histidinol-phosphate => L-Histidinol + Phosphate  (cytosol)
   Genes: CCY91943.1

9. L-Histidinol:NAD+ oxidoreductase (rxn02159_c0), EC 1.1.1.23
   NAD + L-Histidinol <=> L-Histidinal + NADH + H+  (cytosol)
   Genes: CCY90947.1

10. L-Histidinal:NAD+ oxidoreductase (rxn00863_c0), EC 1.1.1.23
   H2O + NAD + L-Histidinal => L-Histidine + NADH + 2 H+  (cytosol)
   Genes: CCY90947.1